Pathway: 2-Oxocarboxylic acid metabolism - Nostoc carneum
KEGG pathway ncw01210
Organism: Nostoc carneum (Prokaryotes > Bacteria > Cyanobacteriota > Nostoc)
Projected from a reference pathway through KEGG orthologs, so not all of it need apply to this organism.
Only part of this genome's gene assignments is listed here.
Class: Pathway map

2-Oxocarboxylic acids, also called 2-oxo acids and alpha-keto acids, are the most elementary set of metabolites that includes pyruvate (2-oxopropanoate), 2-oxobutanoate, oxaloacetate (2-oxosuccinate) and 2-oxoglutarate. This diagram illustrates the architecture of chain extension and modification reaction modules for 2-oxocarboxylic acids. The chain extension module RM001 is a tricarboxylic pathway where acetyl-CoA derived carbon is used to extend the chain length by one. The chain modification modules RM002 (including RM032) and RM033, together with a reductive amination step (RC00006 or RC00036), generate basic and branched-chain amino acids, respectively. The modification module RM030 is used in the biosynthesis of glucosinolates, a class of plant secondary metabolites, for conversion to oxime followed by addition of thio-glucose moiety. Furthermore, the chain extension from 2-oxoadipate to 2-oxosuberate is followed by coenzyme B biosynthesis in methonogenic archaea.

Citrate cycle, first carbon oxidation, oxaloacetate => 2-oxoglutarate (module M00010, complete in this genome):
(1) Oxaloacetate + Acetyl-CoA => Citrate. Citrate + CoA <=> Acetyl-CoA + H2O + Oxaloacetate (R00351, EC 2.3.3.5). Catalysed by 2-methylcitrate synthase: gltA (NIES2107_03730).
(2) Citrate => Isocitrate. Reaction R01325 then R01900 or R01324.
(3) Isocitrate => 2-Oxoglutarate. Isocitrate + NADP+ <=> Oxalosuccinate + NADPH + H+ (R01899, EC 1.1.1.42). Catalysed by isocitrate dehydrogenase: icd (NIES2107_00090). Then: Oxalosuccinate <=> 2-Oxoglutarate + CO2 (R00268, EC 1.1.1.42). Catalysed by isocitrate dehydrogenase: icd. Alternatively: Isocitrate + NADP+ <=> 2-Oxoglutarate + CO2 + NADPH + H+ (R00267, EC 1.1.1.42). Catalysed by isocitrate dehydrogenase: icd.

Leucine biosynthesis, 2-oxoisovalerate => 2-oxoisocaproate (module M00432, complete in this genome):
(1) 3-Methyl-2-oxobutanoic acid + Acetyl-CoA => alpha-Isopropylmalate. Reaction R01213.
(2) alpha-Isopropylmalate => (2R,3S)-3-Isopropylmalate. alpha-Isopropylmalate <=> 2-Isopropylmaleate + H2O (R03968, EC 4.2.1.33). Catalysed by 3-isopropylmalate/(R)-2-methylmalate dehydratase small subunit: NIES2107_65700. Then: (2R,3S)-3-Isopropylmalate <=> 2-Isopropylmaleate + H2O (R04001, EC 4.2.1.33). Catalysed by 3-isopropylmalate/(R)-2-methylmalate dehydratase small subunit: NIES2107_65700.
(3) (2R,3S)-3-Isopropylmalate => 4-Methyl-2-oxopentanoate. Reaction R04426 then R01652.

Further reactions:
  Pyruvate => (S)-2-Acetolactate. (S)-2-Acetolactate + CO2 <=> 2 Pyruvate (R00226, EC 2.2.1.6). Catalysed by acetolactate synthase I/III small subunit: ilvH (NIES2107_02040).
  2-Oxobutanoate => (S)-2-Aceto-2-hydroxybutanoate. Pyruvate + 2-Oxobutanoate <=> (S)-2-Aceto-2-hydroxybutanoate + CO2 (R08648, EC 2.2.1.6). Catalysed by acetolactate synthase I/III small subunit: ilvH.
  N-Acetyl-L-glutamate => N-Acetyl-L-glutamate 5-phosphate. ATP + N-Acetyl-L-glutamate <=> ADP + N-Acetyl-L-glutamate 5-phosphate (R02649, EC 2.7.2.8). Catalysed by acetylglutamate kinase: argB (NIES2107_48990).
  N-Acetyl-L-glutamate 5-semialdehyde => N-Acetylornithine. N-Acetylornithine + 2-Oxoglutarate <=> N-Acetyl-L-glutamate 5-semialdehyde + L-Glutamate (R02283, EC 2.6.1.11). Catalysed by acetylornithine/N-succinyldiaminopimelate aminotransferase: NIES2107_35890.
  (R)-2-Methylmalate => 2-Methylmaleate. (R)-2-Methylmalate <=> 2-Methylmaleate + H2O (R03896, EC 4.2.1.35). Catalysed by 3-isopropylmalate/(R)-2-methylmalate dehydratase small subunit: NIES2107_65700.
  2-Methylmaleate => D-erythro-3-Methylmalate. 2-Methylmaleate + H2O <=> D-erythro-3-Methylmalate (R03898, EC 4.2.1.35). Catalysed by 3-isopropylmalate/(R)-2-methylmalate dehydratase small subunit: NIES2107_65700.
  4-Phospho-L-aspartate => L-Aspartate 4-semialdehyde. L-Aspartate 4-semialdehyde + Orthophosphate + NADP+ <=> 4-Phospho-L-aspartate + NADPH + H+ (R02291, EC 1.2.1.11). Catalysed by aspartate-semialdehyde dehydrogenase: NIES2107_06780.
  Pyruvate => Acetyl-CoA. Pyruvate + CoA + NAD+ <=> Acetyl-CoA + CO2 + NADH + H+ (R00209, EC 1.2.1.104). Catalysed by pyruvate dehydrogenase E1 component subunit beta: NIES2107_01090.
  alpha-Isopropylmalate => (2R,3S)-3-Isopropylmalate. (2R,3S)-3-Isopropylmalate <=> alpha-Isopropylmalate (R10170, EC 4.2.1.33). Catalysed by 3-isopropylmalate/(R)-2-methylmalate dehydratase small subunit: NIES2107_65700.

Modules complete in this genome:
  Ornithine biosynthesis, glutamate => ornithine (M00028)
  Citrate cycle, first carbon oxidation, oxaloacetate => 2-oxoglutarate (M00010)
  Leucine biosynthesis, 2-oxoisovalerate => 2-oxoisocaproate (M00432)
